model_bp3 (SystemsBioinformatics/pub-data), a genome-scale metabolic model of an organism or community that the file does not name: subsystems with one or two reactions

Ethylbenzene degradation
1. R05506 (Benzoylacetyl-CoA+CoA<=>Benzoyl-CoA+Acetyl-CoA) (005825)
   Benzoylacetyl-CoA + CoA <=> Benzoyl-CoA + Acetyl-CoA  (C 00001)
   Genes: BP0668 or BP1784 or BP1995

Penicillin and cephalosporin biosynthesis
1. R06361 (IsopenicillinN+Acyl-CoA+H2O<=>Penicillin+CoA+L-2-Aminoadipate) (003455)
   Acyl-CoA + Isopenicillin N + H2O <=> Penicillin + L-2-Aminoadipate + CoA  (C 00001)
   Genes: BP1896
2. R06363 (Penicillin+H2O<=>Penicilloicacid) (003442)
   Penicillin + H2O <=> Penicilloic acid  (C 00001)
   Genes: BP3130 or BP0050

Biosynthesis of type II polyketide products
1. R06650 (Tetrangomycin<=>Tetrangulol+H2O) (006708)
   Tetrangomycin <=> Tetrangulol + H2O  (C 00001)

Steroid degradation
1. R09885 (9alpha-Hydroxyandrosta-1,4-diene-3,17-dione<=>3-Hydroxy-9,10-secoandrosta-1,3,5(10)-triene-9,17-dione) (000611)
   9alpha-Hydroxyandrosta-1,4-diene-3,17-dione <=> 3-Hydroxy-9,10-secoandrosta-1,3,5(10)-triene-9,17-dione  (C 00002)

Benzoxazinoid biosynthesis
1. R02340 (Indoleglycerolphosphate<=>Indole+D-Glyceraldehyde3-phosphate) (000855)
   Indoleglycerol phosphate <=> Indole + D-Glyceraldehyde 3-phosphate  (C 00002)
   Genes: BP3589

Novobiocin biosynthesis
1. R01728 (Prephenate+NAD+<=>3-(4-Hydroxyphenyl)pyruvate+CO2+NADH+H+) (006984)
   Prephenate + NAD+ <=> 3-(4-Hydroxyphenyl)pyruvate + CO2 + NADH + H+  (C 00001)
   Genes: BP0947
2. R00734 (L-Tyrosine+2-Oxoglutarate<=>3-(4-Hydroxyphenyl)pyruvate+L-Glutamate) (010978)
   L-Tyrosine + 2-Oxoglutarate <=> L-Glutamate + 3-(4-Hydroxyphenyl)pyruvate  (C 00001)
   Genes: BP1319 or BP2292 or BP2194 or BP2858 or BP3769

Polycyclic aromatic hydrocarbon degradation
1. R01635 (4,5-Dihydroxyphthalate<=>3,4-Dihydroxybenzoate+CO2) (007608)
   4,5-Dihydroxyphthalate <=> CO2 + 3,4-Dihydroxybenzoate  (C 00002)
   Genes: BP0683
2. R05375 (4-Hydroxyphthalate<=>3-Hydroxybenzoate+CO2) (006833)
   4-Hydroxyphthalate <=> 3-Hydroxybenzoate + CO2  (C 00001)
   Genes: BP0683

Phenylpropanoid biosynthesis
1. R11550 (6-Hydroxyferuloyl-CoA<=>Scopoletin+CoA) (009821)
   6-Hydroxyferuloyl-CoA <=> CoA + Scopoletin  (C 00002)

Pentose and glucuronate interconversions
1. R00286 (UDP-glucose+H2O+2NAD+<=>UDP-glucuronate+2NADH+2H+) (003040)
   UDP-glucose + 2 NAD+ + H2O <=> UDP-glucuronate + 2 NADH + 2 H+  (C 00001)
   Genes: BP1629 or BP3728 or BP3150
2. R00264 (2,5-Dioxopentanoate+NADP++H2O<=>2-Oxoglutarate+NADPH+H+) (003113)
   2,5-Dioxopentanoate + NADP+ + H2O <=> 2-Oxoglutarate + NADPH + H+  (C 00001)
   Genes: BP0360

Biosynthesis of secondary metabolites - unclassified
1. R00586 (L-Serine+Acetyl-CoA<=>O-Acetyl-L-serine+CoA) (006322)
   L-Serine + Acetyl-CoA <=> O-Acetyl-L-serine + CoA  (C 00001)
   Genes: BP1972

Non enzymatic
1. R02670 (23-Hydroxyanthranilate+4Oxygen<=>Cinnavalininate+2O2.-+2Hydrogenperoxide+2H+) (004392)
   4 Oxygen + 2 3-Hydroxyanthranilate <=> Cinnavalininate + 2 O2.- + 2 Hydrogen peroxide + 2 H+  (C 00002)
   Genes: BP3852
2. R07948 (22,3,6-Trihydroxypyridine+2Oxygen<=>Bluepigment+2Hydrogenperoxide) (006691)
   2 Oxygen + 2 2,3,6-Trihydroxypyridine <=> 2 Hydrogen peroxide + Blue pigment  (C 00001)

Glycosphingolipid biosynthesis - globo and isoglobo series
1. R05963 (H2O+Globoside<=>N-Acetyl-D-galactosamine+Globotriaosylceramide) (008507)
   Globoside + H2O <=> N-Acetyl-D-galactosamine + Globotriaosylceramide  (C 00001)
   Genes: BP2080

Carbapenem biosynthesis
1. R00239 (ATP+L-Glutamate<=>ADP+L-Glutamyl5-phosphate) (003077)
   L-Glutamate + ATP <=> L-Glutamyl 5-phosphate + ADP  (C 00001)
   Genes: BP0746
2. R03313 (L-Glutamate5-semialdehyde+Orthophosphate+NADP+<=>L-Glutamyl5-phosphate+NADPH+H+) (008351)
   L-Glutamate 5-semialdehyde + Orthophosphate + NADP+ <=> NADPH + L-Glutamyl 5-phosphate + H+  (C 00001)
   Genes: BP2040 or BP2041

Zeatin biosynthesis
1. R01122 (Dimethylallyldiphosphate+tRNA<=>Diphosphate+tRNAcontaining6-isopentenyladenosine) (000221)
   Dimethylallyl diphosphate + tRNA <=> Diphosphate + tRNA containing 6-isopentenyladenosine  (C 00001)
   Genes: BP0243

Bisphenol degradation
1. R01305 (4-Hydroxyphenacylalcohol+Oxygen<=>4-Hydroxybenzoate+Formate) (004184)
   4-Hydroxyphenacyl alcohol + Oxygen <=> Formate + 4-Hydroxybenzoate  (C 00001)
   Genes: BP3664
2. R06893 (4-Hydroxyphenylacetate+H2O<=>Hydroquinone+Acetate) (010900)
   4-Hydroxyphenyl acetate + H2O <=> Acetate + Hydroquinone  (C 00001)
   Genes: BP2511

Insect hormone biosynthesis
1. R08146 (2-trans,6-trans-Farnesal+NAD++H2O<=>Farnesoicacid+NADH+H+) (008318)
   2-trans,6-trans-Farnesal + NAD+ + H2O <=> Farnesoic acid + NADH + H+  (C 00001)
   Genes: BP0360

Sphingolipid metabolism
1. R04856 (Sulfatide+H2O<=>Galactosylceramide+Sulfate) (001729)
   Sulfatide + H2O <=> Galactosylceramide + Sulfate  (C 00001)
   Genes: BP1635

Acarbose and validamycin biosynthesis
1. R06513 (dTDP-glucose<=>dTDP-4-oxo-6-deoxy-D-glucose+H2O) (007295)
   dTDP-glucose <=> dTDP-4-oxo-6-deoxy-D-glucose + H2O  (C 00001)
   Genes: BP0109 or BP1630 or BP0665
2. R02328 (dTTP+D-Glucose1-phosphate<=>Diphosphate+dTDP-glucose) (000980)
   dTTP + D-Glucose 1-phosphate <=> dTDP-glucose + Diphosphate  (C 00002)
   Genes: BP3327

Biosynthesis of vancomycin group antibiotics
1. R06513 (dTDP-glucose<=>dTDP-4-oxo-6-deoxy-D-glucose+H2O) (007295)
   dTDP-glucose <=> dTDP-4-oxo-6-deoxy-D-glucose + H2O  (C 00001)
   Genes: BP0109 or BP1630 or BP0665

Nitrotoluene degradation
1. R08020 (44-Hydroxylamino-2,6-dinitrotoluene+Oxygen<=>22,2',6,6'-Tetranitro-4,4'-azoxytoluene+4H2O) (009089)
   4 4-Hydroxylamino-2,6-dinitrotoluene + Oxygen <=> 2 2,2'',6,6''-Tetranitro-4,4''-azoxytoluene + 4 H2O  (C 00002)

Naphthalene degradation
1. R06917 (1-Hydroxymethylnaphthalene+NAD+<=>1-Naphthaldehyde+NADH+H+) (010754)
   1-Hydroxymethylnaphthalene + NAD+ <=> 1-Naphthaldehyde + NADH + H+  (C 00001)
   Genes: BP2601 or BP2820
2. R06927 ((2-Naphthyl)methanol+NAD+<=>2-Naphthaldehyde+NADH+H+) (010731)
   (2-Naphthyl)methanol + NAD+ <=> 2-Naphthaldehyde + NADH + H+  (C 00001)
   Genes: BP2601 or BP2820

Glycosphingolipid biosynthesis - ganglio series
1. R06004 (GM2+H2O<=>GM3+N-Acetyl-D-galactosamine) (005517)
   GM2 + H2O <=> N-Acetyl-D-galactosamine + GM3  (C 00002)
   Genes: BP2080

Aflatoxin biosynthesis
1. R00742 (ATP+Acetyl-CoA+HCO3-<=>ADP+Orthophosphate+Malonyl-CoA) (010968)
   HCO3- + Acetyl-CoA + ATP <=> Malonyl-CoA + Orthophosphate + ADP  (C 00001)
   Genes: BP3181

Ether lipid metabolism
1. R07381 (O-1-Alk-1-enyl-2-acyl-sn-glycero-3-phosphoethanolamine+H2O<=>1-Alkenyl-2-acylglycerol+Ethanolaminephosphate) (005331)
   O-1-Alk-1-enyl-2-acyl-sn-glycero-3-phosphoethanolamine + H2O <=> Ethanolamine phosphate + 1-Alkenyl-2-acylglycerol  (C 00001)
   Genes: BP2337

D-Arginine and D-ornithine metabolism
1. R02924 (D-Arginine+2-Oxoacid<=>5-Guanidino-2-oxopentanoate+D-Aminoacid) (007993)
   2-Oxo acid + D-Arginine <=> D-Amino acid + 5-Guanidino-2-oxopentanoate  (C 00002)
   Genes: BP0769
2. R02459 (D-Ornithine+2-Oxoacid<=>5-Amino-2-oxopentanoicacid+D-Aminoacid) (000105)
   D-Ornithine + 2-Oxo acid <=> D-Amino acid + 5-Amino-2-oxopentanoic acid  (C 00001)
   Genes: BP0769

Monoterpenoid biosynthesis
1. R04578 (1,6,6-Trimethyl-2,7-dioxabicyclo[3.2.2]nonan-3-one<=>4,5-Dihydro-5,5-dimethyl-4-(3-oxobutyl)furan-2(3H)-one) (008629)
   1,6,6-Trimethyl-2,7-dioxabicyclo[3.2.2]nonan-3-one <=> 4,5-Dihydro-5,5-dimethyl-4-(3-oxobutyl)furan-2(3H)-one  (C 00002)

Dioxin degradation
1. R00228 (Acetaldehyde+CoA+NAD+<=>Acetyl-CoA+NADH+H+) (002927)
   Acetaldehyde + CoA + NAD+ <=> Acetyl-CoA + NADH + H+  (C 00001)
   Genes: BP2669